One subsystem of iML1515_NMN_calvin_anaerobic (SystemsBioinformatics/CatProductsAnalysis), a genome-scale metabolic model of Escherichia coli str. K-12 substr. MG1655: 221 reactions and 186 genes (part 1 of 2).
The model file names no subsystems; reactions are grouped by the subsystem or pathway that their identifiers have in BiGG, VMH, KEGG or MetaCyc, so a group may be only a fragment of its pathway.

1. 3,4-Dihydroxy-2-butanone-4-phosphate synthase, EC 4.1.99.12
   D-Ribulose 5-phosphate -> 3,4-dihydroxy-2-butanone 4-phosphate + Formate + H+  (cytosol)
   Genes: ribB [b3041]

2. Riboflavin synthase, EC 2.5.1.9, 2.5.1.78
   4-(1-D-Ribitylamino)-5-aminouracil + 3,4-dihydroxy-2-butanone 4-phosphate -> 6,7-Dimethyl-8-(1-D-ribityl)lumazine + 2 H2O + Phosphate  (cytosol)
   Genes: ribE [b0415]

3. Riboflavin synthase, EC 2.5.1.9
   2 6,7-Dimethyl-8-(1-D-ribityl)lumazine -> 4-(1-D-Ribitylamino)-5-aminouracil + Riboflavin  (cytosol)
   Genes: ribC [b1662]

4. Riboflavin kinase, EC 2.7.1.26
   ATP + Riboflavin -> ADP + FMN + H+  (cytosol)
   Genes: ribF [b0025]

5. FMN adenylyltransferase, EC 2.7.7.2
   ATP + FMN + H+ -> FAD + Diphosphate  (cytosol)
   Genes: ribF [b0025]

6. FMN reductase, EC 1.5.1.38, 1.5.1.39, 1.5.1.-
   FMN + H+ + NADPH -> Reduced FMN + NADP+  (cytosol)
   Genes: fre [b3844] or ssuE [b0937] or (cysJ [b2764] and cysI [b2763])

7. FMN reductase, EC 1.5.1.41, 1.5.1.42, 1.5.1.36, 1.5.1.39, 1.5.1.-
   FMN + H+ + NADH -> Reduced FMN + NAD+  (cytosol)
   Genes: ssuE [b0937] or fre [b3844]

8. Flavin reductase, EC 1.5.1.41, 1.5.1.30
   H+ + NADPH + Riboflavin -> NADP+ + Reduced riboflavin  (cytosol)
   Genes: fre [b3844] or (cysJ [b2764] and cysI [b2763])

9. Flavin reductase (NAD), EC 1.5.1.41, 1.5.1.36
   H+ + NADH + Riboflavin -> NAD+ + Reduced riboflavin  (cytosol)
   Genes: fre [b3844]

10. Glutathione oxidoreductase, EC 1.8.1.7
   Oxidized glutathione + H+ + NADPH <-> 2 Reduced glutathione + NADP+  (cytosol)
   Genes: gor [b3500]

11. Formaldehyde glutathione ligase (spontaneous), EC 4.4.1.22
   Formaldehyde + Reduced glutathione <-> Hydroxymethylglutathione  (cytosol)
   Genes: none (spontaneous)

12. Formaldehyde dehydrogenase, EC 1.1.1.284
   Hydroxymethylglutathione + NAD+ <-> S-Formylglutathione + H+ + NADH  (cytosol)
   Genes: frmA [b0356]

13. S-Formylglutathione hydralase, EC 3.1.2.12
   S-Formylglutathione + H2O -> Formate + Reduced glutathione + H+  (cytosol)
   Genes: yeiG [b2154] or frmB [b0355]

14. NAD diphosphatase, EC 3.6.1.22, 3.6.1.9
   H2O + NAD+ -> AMP + 2 H+ + NMN  (cytosol)
   Genes: nudC [b3996] or ligA [b2411]

15. Nicotinamide-nucleotide adenylyltransferase, EC 2.7.7.18, 2.7.7.1
   ATP + H+ + NMN -> NAD+ + Diphosphate  (cytosol)
   Genes: nadR [b4390] or nadD [b0639]

16. Nicotinamide-nucleotide amidase, EC 3.5.1.42
   H2O + NMN -> Ammonium + Nicotinate D-ribonucleotide  (cytosol)
   Genes: pncC [b2700]

17. Nicotinate-nucleotide dimethylbenzimidazole phosphoribosyltransferase, EC 2.4.2.21
   5,6-Dimethylbenzimidazole + Nicotinate D-ribonucleotide -> N1-(5-Phospho-alpha-D-ribosyl)-5,6-dimethylbenzimidazole + H+ + Nicotinate  (cytosol)
   Genes: cobT [b1991]

18. Alpha-ribazole 5-phosphate phosphatase, EC 3.1.3.73
   N1-(5-Phospho-alpha-D-ribosyl)-5,6-dimethylbenzimidazole + H2O -> Phosphate + N1-(alpha-D-ribosyl)-5,6-dimethylbenzimidazole  (cytosol)
   Genes: cobC [b0638]

19. Adenosylcobalamin 5'-phosphate synthase, EC 2.7.8.26
   Adenosine-GDP-cobinamide + N1-(alpha-D-ribosyl)-5,6-dimethylbenzimidazole -> Adenosylcobalamin + GMP + H+  (cytosol)
   Genes: cobS [b1992]

20. Cob(I)alamin adenosyltransferase, EC 2.5.1.17
   ATP + Cob(I)alamin + H+ <-> Adenosylcobalamin + Inorganic triphosphate  (cytosol)
   Genes: btuR [b1270]

21. Cobinamide adenyltransferase, EC 2.5.1.17
   ATP + Cobinamide + H+ <-> Adenosyl cobinamide + Inorganic triphosphate  (cytosol)
   Genes: btuR [b1270]

22. Adenosyl cobinamide kinase, EC 2.7.1.156
   Adenosyl cobinamide + ATP -> Adenosyl cobinamide phosphate + ADP + H+  (cytosol)
   Genes: cobU [b1993]

23. Adenosyl cobinamide phosphate guanyltransferase, EC 2.7.7.62
   Adenosyl cobinamide phosphate + GTP + H+ -> Adenosine-GDP-cobinamide + Diphosphate  (cytosol)
   Genes: cobU [b1993]

24. Nicotinic acid mononucleotide pyrophosphorylase, EC 6.3.4.21
   ATP + H2O + Nicotinate + 5-Phospho-alpha-D-ribose 1-diphosphate -> ADP + Nicotinate D-ribonucleotide + Phosphate + Diphosphate  (cytosol)
   Genes: pncB [b0931]

25. NMN nucleosidase, EC 3.2.2.14
   H2O + NMN -> H+ + Nicotinamide + Alpha-D-Ribose 5-phosphate  (cytosol)

26. Nicotinamidase, EC 3.5.1.19
   H2O + Nicotinamide -> Nicotinate + Ammonium  (cytosol)
   Genes: pncA [b1768]

27. Hydroxymethylpyrimidine kinase (ATP), EC 2.7.1.49
   4-Amino-5-hydroxymethyl-2-methylpyrimidine + ATP -> 4-Amino-2-methyl-5-phosphomethylpyrimidine + ADP + H+  (cytosol)
   Genes: thiD [b2103] or pdxK [b2418]

28. Phosphomethylpyrimidine kinase, EC 2.7.4.7
   4-Amino-2-methyl-5-phosphomethylpyrimidine + ATP -> 2-Methyl-4-amino-5-hydroxymethylpyrimidine diphosphate + ADP  (cytosol)
   Genes: thiD [b2103]

29. Thiamine-phosphate diphosphorylase, EC 2.5.1.3
   2-Methyl-4-amino-5-hydroxymethylpyrimidine diphosphate + 4-Methyl-5-(2-phosphoethyl)-thiazole + H+ -> Diphosphate + Thiamin monophosphate  (cytosol)
   Genes: thiE [b3993]

30. Thiamine-phosphate kinase, EC 2.7.4.16
   ATP + Thiamin monophosphate -> ADP + Thiamine diphosphate  (cytosol)
   Genes: thiL [b0417]

31. Thiamin pyrophosphatase, EC 3.6.1.-, 3.6.1.15
   H2O + Thiamine diphosphate -> H+ + Phosphate + Thiamin monophosphate  (cytosol)
   Genes: nudJ [b1134]

32. ThDP adenylyl transferase, EC 2.7.7
   ADP + H+ + Thiamine diphosphate -> Adenosine thiamine triphosphate + Phosphate  (cytosol)

33. 2-Methyl-4-amino-5-hydroxymethylpyrimidine diphosphatase
   2-Methyl-4-amino-5-hydroxymethylpyrimidine diphosphate + H2O -> 4-Amino-2-methyl-5-phosphomethylpyrimidine + H+ + Phosphate  (cytosol)
   Genes: cof [b0446] or nudJ [b1134]

34. NAD kinase, EC 2.7.1.23
   ATP + NAD+ -> ADP + H+ + NADP+  (cytosol)
   Genes: nadK [b2615]

35. Isochorismate synthase, EC 5.4.4.2
   Chorismate <-> Isochorismate  (cytosol)
   Genes: menF [b2265]

36. Isochorismatase, EC 3.3.2.1
   H2O + Isochorismate -> 2,3-Dihydro-2,3-dihydroxybenzoate + Pyruvate  (cytosol)
   Genes: entB [b0595]

37. 2,3-dihydro-2,3-dihydroxybenzoate dehydrogenase, EC 1.3.1.28
   2,3-Dihydro-2,3-dihydroxybenzoate + NAD+ <-> 2,3-Dihydroxybenzoate + H+ + NADH  (cytosol)
   Genes: entA [b0596]

38. 2,3-dihydroxybenzoate adenylate synthase, EC 2.7.7.58
   2,3-Dihydroxybenzoate + ATP + H+ -> (2,3-Dihydroxybenzoyl)adenylate + Diphosphate  (cytosol)
   Genes: entE [b0594]

39. Enterochelin synthase
   3 (2,3-Dihydroxybenzoyl)adenylate + 3 L-seryl-AMP -> 6 AMP + Enterochelin + 9 H+  (cytosol)
   Genes: entD [b0583]

40. 1-deoxy-D-xylulose 5-phosphate synthase, EC 2.2.1.7
   Glyceraldehyde 3-phosphate + H+ + Pyruvate -> CO2 + 1-deoxy-D-xylulose 5-phosphate  (cytosol)
   Genes: dxs [b0420]

41. 1-deoxy-D-xylulose reductoisomerase, EC 1.1.1.267
   1-deoxy-D-xylulose 5-phosphate + H+ + NADPH -> 2-C-methyl-D-erythritol 4-phosphate + NADP+  (cytosol)
   Genes: dxr [b0173]

42. 2-C-methyl-D-erythritol 4-phosphate cytidylyltransferase, EC 2.7.7.60
   2-C-methyl-D-erythritol 4-phosphate + CTP + H+ -> 4-(cytidine 5'-diphospho)-2-C-methyl-D-erythritol + Diphosphate  (cytosol)
   Genes: ispD [b2747]

43. 4-(cytidine 5'-diphospho)-2-C-methyl-D-erythritol kinase, EC 2.7.1.148
   4-(cytidine 5'-diphospho)-2-C-methyl-D-erythritol + ATP -> 2-phospho-4-(cytidine 5'-diphospho)-2-C-methyl-D-erythritol + ADP + H+  (cytosol)
   Genes: ispE [b1208]

44. 2-C-methyl-D-erythritol 2,4-cyclodiphosphate synthase, EC 4.6.1.12
   2-phospho-4-(cytidine 5'-diphospho)-2-C-methyl-D-erythritol -> 2-C-methyl-D-erythritol 2,4-cyclodiphosphate + CMP  (cytosol)
   Genes: ispF [b2746]

45. 2C-methyl-D-erythritol 2,4 cyclodiphosphate dehydratase
   2-C-methyl-D-erythritol 2,4-cyclodiphosphate + 2 Flavodoxin reduced + H+ -> 2 Flavodoxin semi oxidized + 1-hydroxy-2-methyl-2-(E)-butenyl 4-diphosphate + H2O  (cytosol)
   Genes: (ispG [b2515] and fldB [b2895]) or (ispG [b2515] and fldA [b0684])

46. 1-hydroxy-2-methyl-2-(E)-butenyl 4-diphosphate reductase (dmpp), EC 1.17.1.2
   1-hydroxy-2-methyl-2-(E)-butenyl 4-diphosphate + H+ + NADH -> Dimethylallyl diphosphate + H2O + NAD+  (cytosol)
   Genes: ispH [b0029]

47. Dimethylallyltranstransferase, EC 2.5.1.1
   Dimethylallyl diphosphate + Isopentenyl diphosphate -> Geranyl diphosphate + Diphosphate  (cytosol)
   Genes: ispA [b0421]

48. Geranyltranstransferase, EC 2.5.1.10
   Geranyl diphosphate + Isopentenyl diphosphate -> Farnesyl diphosphate + Diphosphate  (cytosol)
   Genes: ispA [b0421]

49. Undecaprenyl diphosphate synthase, EC 2.5.1.31
   Farnesyl diphosphate + 8 Isopentenyl diphosphate -> 8 Diphosphate + Undecaprenyl diphosphate  (cytosol)
   Genes: ispU [b0174]

50. Heme O synthase, EC 2.5.1.-
   Farnesyl diphosphate + H2O + Protoheme -> Heme O + Diphosphate  (cytosol)
   Genes: cyoE [b0428]

51. Octaprenyl pyrophosphate synthase, EC 2.5.1.90
   Farnesyl diphosphate + 5 Isopentenyl diphosphate -> All-trans-Octaprenyl diphosphate + 5 Diphosphate  (cytosol)
   Genes: ispB [b3187]

52. Hydroxybenzoate octaprenyltransferase, EC 2.5.1.39
   4-Hydroxybenzoate + All-trans-Octaprenyl diphosphate -> 3-Octaprenyl-4-hydroxybenzoate + Diphosphate  (cytosol)
   Genes: ubiA [b4040]

53. Octaprenyl-hydroxybenzoate decarboxylase, EC 4.1.1.98
   3-Octaprenyl-4-hydroxybenzoate + H+ -> 2-Octaprenylphenol + CO2  (cytosol)
   Genes: ubiD [b3843]

54. 2-Octaprenylphenol hydroxylase (anaerobic)
   2-Octaprenylphenol + 2 ATP + 3 H2O + NAD+ -> 2-Octaprenyl-6-hydroxyphenol + 2 ADP + 3 H+ + NADH + 2 Phosphate  (cytosol)

55. 2-octaprenyl-6-hydroxyphenol methylase, EC 2.1.1.222
   2-Octaprenyl-6-hydroxyphenol + S-Adenosyl-L-methionine -> 2-Octaprenyl-6-methoxyphenol + S-Adenosyl-L-homocysteine + H+  (cytosol)
   Genes: ubiG [b2232]

56. 2-octaprenyl-6-methoxyphenol hydroxylase (NADPH)
   2-Octaprenyl-6-methoxyphenol + H+ + NADPH + O2 -> 2-Octaprenyl-6-methoxy-1,4-benzoquinol + H2O + NADP+  (cytosol)
   Genes: ubiH [b2907]

57. 2-Octaprenyl-6-methoxy-benzoquinol methylase, EC 2.1.1.201
   2-Octaprenyl-6-methoxy-1,4-benzoquinol + S-Adenosyl-L-methionine -> 2-Octaprenyl-3-methyl-6-methoxy- 1,4-benzoquinol + S-Adenosyl-L-homocysteine + H+  (cytosol)
   Genes: ubiE [b3833]

58. 2-Octaprenyl-3-methyl-6-methoxy-1,4-benzoquinol hydroxylase (anaerobic)
   2-Octaprenyl-3-methyl-6-methoxy- 1,4-benzoquinol + 2 ATP + 3 H2O + NAD+ -> 2-Octaprenyl-3-methyl-5-hydroxy-6-methoxy-1,4-benzoquinol + 2 ADP + 3 H+ + NADH + 2 Phosphate  (cytosol)

59. 3-Dimethylubiquinonol 3-methyltransferase, EC 2.1.1.64
   2-Octaprenyl-3-methyl-5-hydroxy-6-methoxy-1,4-benzoquinol + S-Adenosyl-L-methionine -> S-Adenosyl-L-homocysteine + H+ + Ubiquinol-8  (cytosol)
   Genes: ubiG [b2232]

60. 2-Octaprenyl-3-methyl-6-methoxy-1,4-benzoquinol hydroxylase (NADPHl)
   2-Octaprenyl-3-methyl-6-methoxy- 1,4-benzoquinol + H+ + NADPH + O2 -> 2-Octaprenyl-3-methyl-5-hydroxy-6-methoxy-1,4-benzoquinol + H2O + NADP+  (cytosol)
   Genes: ubiF [b0662]

61. 2-Octaprenylphenol hydroxylase (NADPH)
   2-Octaprenylphenol + H+ + NADPH + O2 -> 2-Octaprenyl-6-hydroxyphenol + H2O + NADP+  (cytosol)
   Genes: ubiI [b2906]

62. 1,4-dihydroxy-2-naphthoate octaprenyltransferase, EC 2.5.1.74
   1,4-Dihydroxy-2-naphthoate + H+ + All-trans-Octaprenyl diphosphate -> 2-Demethylmenaquinol 8 + CO2 + Diphosphate  (cytosol)
   Genes: menA [b3930]

63. S-adenosylmethione:2-demthylmenaquinole methyltransferase (menaquinone 8), EC 2.1.1.163
   2-Demethylmenaquinol 8 + S-Adenosyl-L-methionine -> S-Adenosyl-L-homocysteine + H+ + Menaquinol 8  (cytosol)
   Genes: ubiE [b3833]

64. Isopentenyl-diphosphate D-isomerase, EC 5.3.3.2
   Isopentenyl diphosphate <-> Dimethylallyl diphosphate  (cytosol)
   Genes: idi [b2889]

65. 1-hydroxy-2-methyl-2-(E)-butenyl 4-diphosphate reductase (ipdp), EC 1.17.1.2
   1-hydroxy-2-methyl-2-(E)-butenyl 4-diphosphate + H+ + NADH -> H2O + Isopentenyl diphosphate + NAD+  (cytosol)
   Genes: ispH [b0029]

66. Pyridoxine 5'-phosphate synthase
   1-deoxy-D-xylulose 5-phosphate + NAD+ + O-Phospho-4-hydroxy-L-threonine -> CO2 + 2 H2O + H+ + NADH + Pyridoxine 5'-phosphate + Phosphate  (cytosol)
   Genes: pdxJ [b2564] and pdxA [b0052]

67. Pyridoxine 5-phosphate phosphatase, EC 3.1.3.74
   H2O + Pyridoxine 5'-phosphate -> Phosphate + Pyridoxine  (cytosol)
   Genes: ybhA [b0766]

68. Pyridoxine kinase, EC 2.7.1.35
   ATP + Pyridoxine -> ADP + H+ + Pyridoxine 5'-phosphate  (cytosol)
   Genes: pdxK [b2418]

69. Pyridoxine 5'-phosphate oxidase, EC 1.4.3.5
   O2 + Pyridoxine 5'-phosphate -> Hydrogen peroxide + Pyridoxal 5'-phosphate  (cytosol)
   Genes: pdxH [b1638]

70. Alanine transaminase
   L-Alanine + Pyridoxal 5'-phosphate -> Pyridoxamine 5'-phosphate + Pyruvate  (cytosol)
   Genes: ltaE [b0870] or glyA [b2551]

71. Pyridoxamine 5'-phosphate oxidase, EC 1.4.3.5
   H2O + O2 + Pyridoxamine 5'-phosphate -> Hydrogen peroxide + Ammonium + Pyridoxal 5'-phosphate  (cytosol)
   Genes: pdxH [b1638]

72. D-alanine transaminase
   D-Alanine + Pyridoxal 5'-phosphate -> Pyridoxamine 5'-phosphate + Pyruvate  (cytosol)
   Genes: glyA [b2551] or ltaE [b0870]

73. Hypothetical enyme, EC 3.1.3.74
   H2O + Pyridoxamine 5'-phosphate -> Phosphate + Pyridoxamine  (cytosol)

74. Pyridoxamine kinase, EC 2.7.1.35
   ATP + Pyridoxamine -> ADP + H+ + Pyridoxamine 5'-phosphate  (cytosol)
   Genes: pdxK [b2418]

75. Pyridoxal 5-phosphate phosphatase, EC 3.1.3.74
   H2O + Pyridoxal 5'-phosphate -> Phosphate + Pyridoxal  (cytosol)
   Genes: cof [b0446] or yigL [b3826] or ybhA [b0766] or umpH [b0675]

76. Pyridoxal kinase, EC 2.7.1.35
   ATP + Pyridoxal -> ADP + H+ + Pyridoxal 5'-phosphate  (cytosol)
   Genes: pdxK [b2418] or pdxY [b1636]

77. Pyridoxine 5'-phosphate oxidase (anaerboic
   NAD+ + Pyridoxine 5'-phosphate -> H+ + NADH + Pyridoxal 5'-phosphate  (cytosol)

78. Thiazole phosphate synthesis
   ATP + Dehydroglycine + 1-deoxy-D-xylulose 5-phosphate + H+ + IscS with bound sulfur + NADPH -> 4-Methyl-5-(2-phosphoethyl)-thiazole + AMP + CO2 + 2 H2O + IscS sulfur acceptor protein + NADP+ + Diphosphate  (cytosol)
   Genes: thiI [b0423] and thiH [b3990] and iscS [b2530] and thiF [b3992] and thiS [b4407]

79. ISC Cysteine desulfuration
   L-Cysteine + IscS sulfur acceptor protein -> L-Alanine + IscS with bound sulfur  (cytosol)
   Genes: iscS [b2530]

80. 8-amino-7-oxononanoate synthase, EC 2.3.1.47
   L-Alanine + Pimeloyl-[acyl-carrier protein] -> 8-Amino-7-oxononanoate + Acyl carrier protein + CO2  (cytosol)
   Genes: bioF [b0776]

81. Adenosylmethionine-8-amino-7-oxononanoate transaminase, EC 2.6.1.62
   8-Amino-7-oxononanoate + S-Adenosyl-L-methionine <-> S-Adenosyl-4-methylthio-2-oxobutanoate + 7,8-Diaminononanoate  (cytosol)
   Genes: bioA [b0774]

82. Dethiobiotin synthase, EC 6.3.3.3
   ATP + CO2 + 7,8-Diaminononanoate -> ADP + Dethiobiotin + 3 H+ + Phosphate  (cytosol)
   Genes: bioD [b0778]

83. Biotin synthase
   [2Fe-2S] iron-sulfur cluster + S-Adenosyl-L-methionine + Dethiobiotin -> [2Fe-1S] desulfurated iron-sulfur cluster + Biotin + 5'-Deoxyadenosine + H+ + L-Methionine  (cytosol)
   Genes: bioB [b0775]

84. SUF [2Fe-2S] regeneration
   [2Fe-1S] desulfurated iron-sulfur cluster + ATP + H2O + SufBCD scaffold complex + SufSE with bound sulfur -> ADP + 5 H+ + Phosphate + SufBCD with bound [2Fe-2S] cluster + SufSE sulfur acceptor complex  (cytosol)
   Genes: sufS [b1680] and sufE [b1679] and sufC [b1682] and sufD [b1681] and sufB [b1683]

85. SUF [2Fe-2S] Transfer
   4 H+ + SufBCD with bound [2Fe-2S] cluster -> [2Fe-2S] iron-sulfur cluster + SufBCD scaffold complex  (cytosol)
   Genes: sufC [b1682] and sufD [b1681] and sufA [b1684] and sufB [b1683]

86. SUF [2Fe-2S] Synthesis
   ATP + FADH2 + 2 Fe2+ + H2O + SufBCD scaffold complex + 2 SufSE with bound sulfur -> ADP + FAD + 7 H+ + Phosphate + SufBCD with bound [2Fe-2S] cluster + 2 SufSE sulfur acceptor complex  (cytosol)
   Genes: sufS [b1680] and sufB [b1683] and sufD [b1681] and sufC [b1682] and sufE [b1679]

87. SUF [2Fe-2S] Synthesis II
   ATP + FADH2 + 2 Fe2+ + H2O + SufBCD with bound [2Fe-2S] cluster + 2 SufSE with bound sulfur -> ADP + FAD + 7 H+ + Phosphate + SufBCD with two bound [2Fe-2S] clusters + 2 SufSE sulfur acceptor complex  (cytosol)
   Genes: sufS [b1680] and sufB [b1683] and sufD [b1681] and sufC [b1682] and sufE [b1679]

88. SUF [4Fe-4S] Reduction
   FADH2 + 2 H+ + SufBCD with two bound [2Fe-2S] clusters -> FAD + SufBCD with bound [4Fe-4S] cluster  (cytosol)
   Genes: sufC [b1682] and sufD [b1681] and sufB [b1683]

89. SUF [4Fe-4S] Transfer
   4 H+ + SufBCD with bound [4Fe-4S] cluster -> [4Fe-4S] iron-sulfur cluster + SufBCD scaffold complex  (cytosol)
   Genes: sufC [b1682] and sufD [b1681] and sufA [b1684] and sufB [b1683]

90. Lipoate synthase
   [4Fe-4S] iron-sulfur cluster + 2 S-Adenosyl-L-methionine + H+ + NAD+ + Octanoate (protein bound) -> [2Fe-2S] iron-sulfur cluster + 2 5'-Deoxyadenosine + 2 Fe2+ + Lipoate (protein bound) + 2 L-Methionine + NADH  (cytosol)
   Genes: lipA [b0628]

91. 5'-deoxyadenosine nuclosidase
   5'-Deoxyadenosine + H2O -> 5'-deoxyribose + Adenine  (cytosol)
   Genes: mtn [b0159]

92. Ferrochelatase, EC 4.99.1.1
   Fe2+ + Protoporphyrin -> 2 H+ + Protoheme  (cytosol)
   Genes: hemH [b0475] or yfeX [b2431] or efeB [b1019]

93. Sirohydrochlorin ferrochelatase, EC 4.99.1.4
   Fe2+ + Sirohydrochlorin -> 3 H+ + Siroheme  (cytosol)
   Genes: cysG [b3368]

94. ISC [2Fe-2S] Synthesis
   FADH2 + 2 Fe2+ + 2 IscS with bound sulfur + IscU scaffold protein -> FAD + 6 H+ + 2 IscS sulfur acceptor protein + IscU with bound [2Fe-2S] cluster  (cytosol)
   Genes: iscS [b2530] and iscU [b2529]

95. ISC [2Fe-2S] Transfer
   4 H+ + IscU with bound [2Fe-2S] cluster -> [2Fe-2S] iron-sulfur cluster + IscU scaffold protein  (cytosol)
   Genes: iscU [b2529] and iscA [b2528]

96. ISC [2Fe-2S] regeneration
   [2Fe-1S] desulfurated iron-sulfur cluster + IscS with bound sulfur + IscU scaffold protein -> 4 H+ + IscS sulfur acceptor protein + IscU with bound [2Fe-2S] cluster  (cytosol)
   Genes: iscU [b2529] and iscS [b2530]

97. ISC [2Fe-2S] Synthesis II
   FADH2 + 2 Fe2+ + 2 IscS with bound sulfur + IscU with bound [2Fe-2S] cluster -> FAD + 6 H+ + 2 IscS sulfur acceptor protein + IscU with two bound [2Fe-2S] clusters  (cytosol)
   Genes: iscS [b2530] and iscU [b2529]

98. ISC [4Fe-4S] Reduction
   FADH2 + 2 H+ + IscU with two bound [2Fe-2S] clusters -> FAD + IscU with bound [4Fe-4S] cluster  (cytosol)
   Genes: iscU [b2529]

99. ISC [4Fe-4S] Transfer
   4 H+ + IscU with bound [4Fe-4S] cluster -> [4Fe-4S] iron-sulfur cluster + IscU scaffold protein  (cytosol)
   Genes: iscU [b2529] and iscA [b2528]

100. Iron-sulfur cluster damage (peroxide, spontaneous)
   2 [4Fe-4S] iron-sulfur cluster + Hydrogen peroxide + 2 H+ -> 2 [3Fe-4S] damaged iron-sulfur cluster + 2 Iron (Fe3+) + 2 H2O  (cytosol)
   Genes: none (spontaneous)

101. Iron-sulfur cluster repair
   [3Fe-4S] damaged iron-sulfur cluster + Fe2+ -> [4Fe-4S] iron-sulfur cluster  (cytosol)
   Genes: ytfE [b4209]

102. Iron-sulfur cluster damage (nitrous oxide, spontaneous)
   2 [4Fe-4S] iron-sulfur cluster + 2 H+ + 2 Nitric oxide -> 2 [3Fe-4S] damaged iron-sulfur cluster + 2 Iron (Fe3+) + H2O + Nitrous oxide  (cytosol)
   Genes: none (spontaneous)

103. Fe(III) reduction
   FADH2 + 2 Iron (Fe3+) -> FAD + 2 Fe2+ + 2 H+  (cytosol)
   Genes: fre [b3844]

104. SUF Cysteine desulfuration
   L-Cysteine + SufSE sulfur acceptor complex -> L-Alanine + SufSE with bound sulfur  (cytosol)
   Genes: sufS [b1680] and sufE [b1679]

105. MoaD sulfuration (nadh, assumed)
   IscS with bound sulfur + MoaD Protein with bound AMP + NADH -> AMP + IscS sulfur acceptor protein + MoaD Protein with thiocarboxylate + NAD+  (cytosol)
   Genes: moaD [b0784] and iscS [b2530]

106. Molybdopterin synthase
   Cyclic pyranopterin monophosphate + Copper + 2 MoaD Protein with thiocarboxylate -> 5 H+ + 2 MoaD Protein with carboxylate + Molybdopterin  (cytosol)
   Genes: moaE [b0785] and moaD [b0784]

107. Molybdopterin synthase sulfurylase
   ATP + H+ + MoaD Protein with carboxylate -> MoaD Protein with bound AMP + Diphosphate  (cytosol)
   Genes: moeB [b0826]

Subsystem: Cofactor and Prosthetic Group Biosynthesis